Path2Models BMID000000141659: Sphingolipid metabolism
Organism: Pseudoxanthomonas suwonensis (strain 11-1)
2 reactions and 1 gene.
The model assigns no subsystems; reactions are grouped by the KEGG pathway of their KEGG reaction, so a group may be only a fragment of its pathway. Arrows are two-way because the pipeline did not curate directions.

1. UDP-galactose:beta-D-glucosyl-(1<->1)-ceramide beta-1,4-galactosyltransferase, EC 2.4.1.274, 2.4.1.275
   H(+) + UDP + lactosyl-N-acylsphingosine ⇌ beta-D-glucosyl-(1<->1)-ceramide + UDP-alpha-D-galactose  (intracellular)
   Genes: Psesu_2912

2. R06099, EC 3.2.1.23
   H2O + lactosyl-N-acylsphingosine ⇌ beta-D-glucosyl-(1<->1)-ceramide + D-galactopyranose  (intracellular)
   Genes: Psesu_2912